Porphyrin and chlorophyll metabolism in Pseudohongiella spirulinae
Subsystem of KBase model GCF_001444425.1, a genome-scale metabolic model of Pseudohongiella spirulinae. It holds 22 reactions and 13 genes.
The model file names no subsystems; reactions are grouped by the subsystem or pathway that their identifiers have in BiGG, VMH, KEGG or MetaCyc, so a group may be only a fragment of its pathway.

reaction | equation | compartment | EC | gene rule | PMID
rxn03384_c0: Uroporphyrinogen I carboxy-lyase | 4 H+ + UroporphyrinogenI <=> 4 CO2 + CoproporphyrinogenI | cytosol | 4.1.1.37 | PS2015_RS13455 | -
rxn03535_c0: ATP:cob(I)yrinic acid-a,c-diamide Cobeta-adenosyltransferase | ATP + H+ + Cob(I)yrinate diamide <=> Triphosphate + Adenosyl cobyrinate diamide | cytosol | 2.5.1.17 | PS2015_RS03635 | -
rxn05029_c0: ATP:cobinamide Cobeta-adenosyltransferase | ATP + H+ + Cobinamide <=> Triphosphate + Adenosyl cobinamide | cytosol | 2.5.1.17 | PS2015_RS03635 | -
rxn03536_c0: Adenosyl cobinamide kinase | ATP + Adenosyl cobinamide => ADP + H+ + Adenosyl cobinamide phosphate | cytosol | 2.7.1.156 | - | -
rxn03537_c0: Adenosyl cobinamide phosphate guanyltransferase | GTP + Adenosyl cobinamide phosphate => PPi + H+ + Adenosylcobinamide-GDP | cytosol | 2.7.7.62 | - | -
rxn03538_c0: Adenosylcobalamin 5'-phosphate synthase | alpha-Ribazole + Adenosylcobinamide-GDP => H+ + GMP + Calomide | cytosol | 2.7.8.26 | - | -
rxn00029_c0: 5-aminolevulinate hydro-lyase (adding 5-aminolevulinate and cyclizing; porphobilinogen-forming) | 2 5-Aminolevulinate => 2 H2O + H+ + Porphobilinogen | cytosol | 4.2.1.24 | PS2015_RS02140 | -
rxn00060_c0: porphobilinogen:(4-[2-carboxyethyl]-3-[carboxymethyl]pyrrol-2-yl)methyltransferase (hydrolysing) | H2O + 4 Porphobilinogen => 4 NH3 + Hydroxymethylbilane | cytosol | 2.5.1.61, 4.3.1.8 | PS2015_RS02105 | -
rxn02264_c0: Hydroxymethylbilane hydro-lyase(cyclizing) | Hydroxymethylbilane <=> H2O + UroporphyrinogenIII | cytosol | 4.2.1.75 | PS2015_RS02110 | -
rxn02288_c0: Uroporphyrinogen-III carboxy-lyase | 4 H+ + UroporphyrinogenIII <=> 4 CO2 + CoproporphyrinogenIII | cytosol | 4.1.1.37 | PS2015_RS13455 | -
rxn02303_c0: Coproporphyrinogen:oxygen oxidoreductase(decarboxylating) | O2 + 2 H+ + CoproporphyrinogenIII <=> 2 H2O + 2 CO2 + ProtoporphyrinogenIX | cytosol | 1.3.3.3 | PS2015_RS00085 | -
rxn02304_c0: Protoporphyrinogen-IX:oxygen oxidoreductase | 3 O2 + 2 ProtoporphyrinogenIX => 6 H2O + 2 Protoporphyrin | cytosol | 1.3.3.4 | - | -
rxn00224_c0: protoheme ferro-lyase (protoporphyrin-forming) | Protoporphyrin + Fe2+ <=> Heme + 2 H+ | cytosol | 4.99.1.1 | PS2015_RS01745 | -
rxn08707_c0: protoheme IX farnesyltransferase | H2O + Heme + Farnesyldiphosphate <=> PPi + H+ + hemeO | cytosol | 2.5.1.- | PS2015_RS00170 | -
rxn01629_c0: (S)-4-Amino-5-oxopentanoate 4,5-aminomutase | 5-Aminolevulinate <=> L-Glutamate1-semialdehyde | cytosol | 5.4.3.8 | PS2015_RS12525 | -
rxn06591_c0: L-glutamate-semialdehyde: NADP+ oxidoreductase(L-glutamyl-tRNA(Glu)-forming) | NADPH + H+ + L-Glutamyl-tRNA-Glu <=> NADP + L-Glutamate1-semialdehyde + tRNA-Glu | cytosol | 1.2.1.70 | PS2015_RS03780 | -
rxn06937_c0: L-Glutamate:tRNA(Glu) ligase (AMP-forming) | ATP + L-Glutamate + tRNA-Glu => PPi + AMP + H+ + L-Glutamyl-tRNA-Glu | cytosol | 6.1.1.17, 6.1.1.24 | PS2015_RS07390 | -
rxn02056_c0: S-Adenosyl-L-methionine:uroporphyrin-III C-methyltransferase | 2 H+ + Siroheme <=> Sirohydrochlorin + Fe2+ | cytosol | 4.99.1.4 | PS2015_RS07735 | -
rxn00056_c0: Fe(II):oxygen oxidoreductase | O2 + 4 H+ + 4 Fe2+ <=> 2 H2O + 4 fe3 | cytosol | 1.16.3.1 | PS2015_RS10420 | -
rxn02897_c0: Nicotinate-nucleotide:dimethylbenzimidazole phospho-D-ribosyltransferase | Nicotinate ribonucleotide + Dimethylbenzimidazole => H+ + Niacin + alpha-Ribazole 5'-phosphate | cytosol | 2.4.2.21 | - | -
rxn03150_c0: alpha-ribazole 5-phosphate phosphatase | H2O + alpha-Ribazole 5'-phosphate => Phosphate + alpha-Ribazole | cytosol | 3.1.3.73 | - | -
rxn02774_c0: S-Adenosyl-L-methionine:uroporphyrin-III C-methyltransferase | NAD + Precorrin 2 => NADH + 2 H+ + Sirohydrochlorin | cytosol | 1.3.1.76 | - | -